# Cardiolipin Biosynthesis CL(i-12:0/a-21:0/a-17:0/i-14:0) (SMP0050475, PW051383)

Organism: Homo sapiens
Category: Disease

## Description
Cardiolipin (CL) is an important component of the inner mitochondrial membrane where it constitutes about 20% of the total lipid composition. It is essential for the optimal function of numerous enzymes that are involved in mitochondrial energy metabolism. (Wikipedia) Cardiolipin biosynthesis occurs mainly in the mitochondria, but there also exists an alternative synthesis route for CDP-diacylglycerol that takes place in the endoplasmic reticulum. This second route may supplement this pathway. All membrane-localized enzymes are coloured dark green in the image. First, dihydroxyacetone phosphate (or glycerone phosphate) from glycolysis is used by the cytosolic enzyme glycerol-3-phosphate dehydrogenase [NAD(+)] to synthesize sn-glycerol 3-phosphate. Second, the mitochondrial outer membrane enzyme glycerol-3-phosphate acyltransferase esterifies an acyl-group to the sn-1 position of sn-glycerol 3-phosphate to form 1-acyl-sn-glycerol 3-phosphate (lysophosphatidic acid or LPA). Third, the enzyme 1-acyl-sn-glycerol-3-phosphate acyltransferase converts LPA into phosphatidic acid (PA or 1,2-diacyl-sn-glycerol 3-phosphate) by esterifying an acyl-group to the sn-2 position of the glycerol backbone. PA is then transferred to the inner mitochondrial membrane to continue cardiolipin synthesis. Fourth, magnesium-dependent phosphatidate cytidylyltransferase catalyzes the conversion of PA into CDP-diacylglycerol. Fifth, CDP-diacylglycerol--glycerol-3-phosphate 3-phosphatidyltransferase synthesizes phosphatidylglycerophosphate (PGP). Sixth, phosphatidylglycerophosphatase and protein-tyrosine phosphatase dephosphorylates PGP to form phosphatidylglycerol (PG). Last, cardiolipin synthase catalyzes the synthesis of cardiolipin by transferring a phosphatidyl group from a second CDP-diacylglycerol to PG. It requires a divalent metal cation cofactor. Newly synthesized cardiolipins undergo remodeling, a process carried out by the enzyme tafazzin. A mutated tafazzin gene disrupts this post-synthetic remodeling and causes Barth syndrome (BTHS), an X-linked human disease (PMID: 16973164). BTHS patients seem to lack acyl specificity and consequently, many potential cardiolipin species can exist (PMID: 16226238).

## Proteins
Phosphatidate cytidylyltransferase 2 (CDS2, O95674); Cardiolipin synthase (CRLS1, Q9UJA2); CDP-diacylglycerol--glycerol-3-phosphate 3-phosphatidyltransferase, mitochondrial (PGS1, Q32NB8); Glycerol-3-phosphate acyltransferase 1, mitochondrial (GPAM, Q9HCL2); Glycerol-3-phosphate dehydrogenase [NAD(+)], cytoplasmic (GPD1, P21695); Phosphatidylglycerophosphatase and protein-tyrosine phosphatase 1 (PTPMT1, Q8WUK0); 1-acyl-sn-glycerol-3-phosphate acyltransferase epsilon (AGPAT5, Q9NUQ2)

## Metabolites
Anteisoheneicosanoyl-CoA; CDP-DG(a-17:0/i-14:0); CDP-DG(i-12:0/a-21:0); CL(i-12:0/a-21:0/a-17:0/i-14:0); Coenzyme A; Cytidine monophosphate; Cytidine triphosphate; Dihydroxyacetone phosphate; Glycerol 3-phosphate; Hydrogen Ion; Isododecanoyl-CoA; LPA(i-12:0/0:0); NAD; NADH; PA(i-12:0/a-21:0); PG(i-12:0/a-21:0); PGP(i-12:0/a-21:0); Phosphate; Pyrophosphate; Water

## Reactions and transport
1. NADH + Dihydroxyacetone phosphate + Hydrogen Ion => NAD + Glycerol 3-phosphate; catalysed by Glycerol-3-phosphate dehydrogenase [NAD(+)], cytoplasmic (GPD1)
2. Isododecanoyl-CoA + Glycerol 3-phosphate => Coenzyme A + LPA(i-12:0/0:0); catalysed by Glycerol-3-phosphate acyltransferase 1, mitochondrial (GPAM)
3. LPA(i-12:0/0:0) + Anteisoheneicosanoyl-CoA => Coenzyme A + PA(i-12:0/a-21:0); catalysed by 1-acyl-sn-glycerol-3-phosphate acyltransferase epsilon (AGPAT5)
4. Cytidine triphosphate + PA(i-12:0/a-21:0) => CDP-DG(i-12:0/a-21:0) + Pyrophosphate; catalysed by Phosphatidate cytidylyltransferase 2 (CDS2); EC 2.7.7.41
5. CDP-DG(i-12:0/a-21:0) + Glycerol 3-phosphate => Cytidine monophosphate + PGP(i-12:0/a-21:0); catalysed by CDP-diacylglycerol--glycerol-3-phosphate 3-phosphatidyltransferase, mitochondrial (PGS1); EC 2.7.8.5
6. Water + PGP(i-12:0/a-21:0) => Phosphate + PG(i-12:0/a-21:0); catalysed by Phosphatidylglycerophosphatase and protein-tyrosine phosphatase 1 (PTPMT1)
7. CDP-DG(a-17:0/i-14:0) + PG(i-12:0/a-21:0) => Cytidine monophosphate + CL(i-12:0/a-21:0/a-17:0/i-14:0); catalysed by Cardiolipin synthase (CRLS1)

## Linked pathways
Glycolysis via Dihydroxyacetone phosphate

## References
PMID 16678169, PMID 21173190, PMID 22409430, PMID 18238778, PMID 16460752, PMID 24549054, PMID 7772607, PMID 14702039, PMID 17974005